Ascorbate and aldarate metabolism in Chromohalobacter israelensis DSM 3043
Subsystem of KBase model GCF_000055785.1, a genome-scale metabolic model of Chromohalobacter israelensis DSM 3043. It holds 5 reactions and 4 genes.
The model file names no subsystems; reactions are grouped by the subsystem or pathway that their identifiers have in BiGG, VMH, KEGG or MetaCyc, so a group may be only a fragment of its pathway.

- NAD + L-Arabinose ⇌ NADH + H+ + L-Arabinono-1,4-lactone in the cytosol. L-Arabinose:NAD+ 1-oxidoreductase (EC 1.1.1.46), encoded by CSAL_RS05215.
- L-Arabinonate → H2O + 2-Dehydro-3-deoxy-L-pentonate in the cytosol. L-Arabinonate hydro-lyase (EC 4.2.1.25), encoded by CSAL_RS05815.
- D-Glucarate → H2O + 2-Dehydro-3-deoxy-D-glucarate in the cytosol. D-glucarate hydro-lyase (EC 4.2.1.40), encoded by CSAL_RS12585.
- D-Glucarate → H2O + 5-Dehydro-4-deoxy-D-glucarate in the cytosol. D-Glucarate hydro-lyase (EC 4.2.1.40), encoded by CSAL_RS12585.
- H+ + 5-Dehydro-4-deoxy-D-glucarate → H2O + CO2 + 2,5-Dioxopentanoate in the cytosol. 5-Dehydro-4-deoxy-D-glucarate hydro-lyase (decarboxylating) (EC 4.2.1.41), encoded by kdgD.

Genes: CSAL_RS05215, kdgD, CSAL_RS05815, CSAL_RS12585